One subsystem of blankName (saezlab/metabo-usecases), a genome-scale metabolic model of an organism or community that the file does not name: 92 reactions and 90 genes.

1. Cholesterol-sulfate sulfohydrolase, EC 3.1.6.2
   cholesterol-sulfate + H2O -> cholesterol + H+ + sulfate  (cytosol)
   Genes: Sts
   Evidence: PMID 1606923, 10049998

2. MAR01924
   cholesterol + STAR -> cholesterol-STAR  (cytosol)
   Genes: Star or Stard10 or Stard13 or Stard4 or Stard5 or Stard6 or Stard7 or Stard8 or Stard9
   Evidence: PMID 15897605

3. Cholesterol:oxygen oxidoreductase (side-chain-cleaving), EC 1.14.15.6
   cholesterol + 2 H+ + O2 + 2 reduced adrenal ferredoxin -> 20-hydroxycholesterol + H2O + 2 oxidized adrenal ferredoxin  (cytosol)
   Genes: Cyp11a1

4. 20alpha-hydroxycholesterol,NADPH-hemoprotein reductase:oxygen oxidoreductase (17alpha-hydroxylating), EC 1.14.99.9
   20-hydroxycholesterol + H+ + NADPH + O2 -> 17alpha,20alpha-dihydroxycholesterol + H2O + NADP+  (cytosol)
   Genes: Cyp17a1

5. 17alpha,20alpha-Dihydroxycholesterol:oxygen oxidoreductase (side-chain-cleaving), EC 1.14.15.6
   17alpha,20alpha-dihydroxycholesterol + 4 H+ + 2 O2 + 4 reduced adrenal ferredoxin -> 17alpha-hydroxypregnenolone + 3 H2O + isocaproic-aldehyde + 4 oxidized adrenal ferredoxin  (cytosol)
   Genes: Cyp11a1

6. 17alpha-hydroxypregnenolone,NADPH-hemoprotein reductase:oxygen oxidoreductase (21-hydroxylating), EC 1.14.99.10
   17alpha-hydroxypregnenolone + H+ + NADPH + O2 -> 17alpha,21-dihydroxypregnenolone + H2O + NADP+  (cytosol)
   Genes: Cyp21a1

7. 11-Deoxycortisol delta5-delat4-isomerase, EC 1.1.1.145, 5.3.3.1
   17alpha,21-dihydroxypregnenolone + NAD+ -> 11-deoxycortisol + H+ + NADH  (cytosol)
   Genes: Hsd3b1 or Hsd3b2 or Hsd3b3 or Hsd3b4 or Hsd3b6 or Hsd3b8 or Hsd3b9

8. 17alpha,21-dihydroxypregnenolone:oxygen oxidoreductase (11-hydroxylating), EC 1.14.15.4
   17alpha,21-dihydroxypregnenolone + 2 H+ + O2 + 2 reduced ferredoxin -> 11beta,17alpha,21-trihydroxypregnenolone + H2O + 2 oxidized ferredoxin  (cytosol)
   Genes: Cyp11b1 or Cyp11b2

9. Cortisol delta5-delat4-isomerase, EC 1.1.1.145, 5.3.3.1
   11beta,17alpha,21-trihydroxypregnenolone + NAD+ -> cortisol + H+ + NADH  (cytosol)
   Genes: Hsd3b1 or Hsd3b2 or Hsd3b3 or Hsd3b4 or Hsd3b6 or Hsd3b8 or Hsd3b9

10. 21-deoxycortisol,NADPH-hemoprotein reductase:oxygen oxidoreductase (21-hydroxylating), EC 1.14.99.10
   cortisol + H2O + NADP+ -> 21-deoxycortisol + H+ + NADPH + O2  (cytosol)
   Genes: Cyp21a1

11. 11beta-hydroxyprogesterone,NADPH-hemoprotein reductase:oxygen oxidoreductase (17alpha-hydroxylating), EC 1.14.99.9
   21-deoxycortisol + H2O + NADP+ -> 11beta-hydroxyprogesterone + H+ + NADPH + O2  (cytosol)
   Genes: Cyp17a1

12. 11beta-hydroxyprogesterone,NADPH-hemoprotein reductase:oxygen oxidoreductase (21-hydroxylating), EC 1.14.99.10
   11beta-hydroxyprogesterone + H+ + NADPH + O2 -> corticosterone + H2O + NADP+  (cytosol)
   Genes: Cyp21a1

13. 17alpha-Hydroxypregnenolone:NAD+ 3-oxidoreductase, EC 5.3.3.1
   17alpha-hydroxypregnenolone + NAD+ -> 17alpha-hydroxyprogesterone + H+ + NADH  (cytosol)
   Genes: Hsd3b1 or Hsd3b2 or Hsd3b3 or Hsd3b4 or Hsd3b6 or Hsd3b8 or Hsd3b9

14. steroid,reduced-adrenal-ferredoxin:oxygen oxidoreductase (11-hydroxylating), EC 1.14.15.4
   17alpha-hydroxyprogesterone + H+ + NADPH + O2 -> 21-deoxycortisol + H2O + NADP+  (cytosol)
   Genes: Cyp11b1 or Cyp11b2

15. MAR01931, EC 1.1.1.21
   H+ + isocaproic-aldehyde + NADPH -> 4-methylpentan-1-ol + NADP+  (cytosol)
   Genes: Akr1b1 or Akr1b8
   Evidence: PMID 8645003

16. 20alpha-Hydroxycholesterol:oxygen oxidoreductase (side-chain-cleaving), EC 1.14.15.6
   20-hydroxycholesterol + 2 H+ + O2 + 2 reduced adrenal ferredoxin -> 20alpha,22beta dihydroxycholesterol + H2O + 2 oxidized adrenal ferredoxin  (cytosol)
   Genes: Cyp11a1

17. MAR01926
   cholesterol-STAR -> cholesterol + STAR  (mitochondria)
   Evidence: PMID 16973755

18. MAR01927, EC 1.14.13.-
   cholesterol + H+ + NADPH + O2 -> 22beta-hydroxycholesterol + H2O + NADP+  (mitochondria)
   Genes: Coq6 or Cyp2e1 or Cyp4v3
   Evidence: PMID 9578606, 3024157

19. 22beta-Hydroxycholesterol:oxygen oxidoreductase (side-chain-cleaving), EC 1.14.15.16
   22beta-hydroxycholesterol + H+ + NADPH + O2 -> 20alpha,22beta dihydroxycholesterol + H2O + NADP+  (mitochondria)
   Genes: Cyp11a1
   Evidence: PMID 3024157, 9578606

20. 20alpha,22beta-Dihydroxycholesterol,ferredoxin:oxygen oxidoreductase (side-chain-cleaving), EC 1.14.15.16
   20alpha,22beta dihydroxycholesterol + H+ + NADPH + O2 -> 2 H2O + isocaproic-aldehyde + NADP+ + pregnenolone  (mitochondria)
   Genes: Cyp11a1
   Evidence: PMID 9578606, 3024157

21. MAR07935, EC 1.14.15.6
   cholesterol + H+ + NADPH + 2 O2 -> 2 H2O + isocaproic-aldehyde + NADP+ + pregnenolone  (mitochondria)
   Genes: Cyp11a1

22. Formation of 21-hydroxypregnenolone, EC 1.14.99.10
   H+ + NADPH + O2 + pregnenolone -> 21-hydroxypregnenolone + H2O + NADP+  (cytosol)
   Genes: Cyp21a1

23. Formation of 11-deoxycorticosterone, EC 1.1.1.145, 5.3.3.1
   21-hydroxypregnenolone + NAD+ -> 11-deoxycorticosterone + H+ + NADH  (cytosol)
   Genes: Hsd3b1 or Hsd3b2 or Hsd3b3 or Hsd3b4 or Hsd3b6 or Hsd3b8 or Hsd3b9

24. 11-deoxycorticosterone,reduced ferredoxin:oxygen oxidoreductase (11-hydroxylating), EC 1.14.15.4
   11-deoxycorticosterone + 2 H+ + O2 + 2 reduced ferredoxin -> corticosterone + H2O + 2 oxidized ferredoxin  (cytosol)
   Genes: Cyp11b1 or Cyp11b2

25. pregnenolone,NADPH:oxygen oxidoreductase (7alpha-hydroxylating), EC 1.14.13.100
   H+ + NADPH + O2 + pregnenolone -> 7alpha-hydroxypregnenolone + H2O + NADP+  (cytosol)
   Genes: Cyp7b1

26. MAR02009, EC 1.14.15.4
   11-deoxycorticosterone + H+ + NADPH + O2 -> corticosterone + H2O + NADP+  (mitochondria)
   Genes: Cyp11b1 or Cyp11b2
   Evidence: PMID 2592361, 1741400

27. MAR02010, EC 1.14.15.5
   corticosterone + H+ + NADPH + O2 -> 18-hydroxycorticosterone + H2O + NADP+  (mitochondria)
   Genes: Cyp11b1 or Cyp11b2
   Evidence: PMID 2592361, 2256920

28. MAR02011, EC 1.14.15.5
   18-hydroxycorticosterone + H+ + NADPH + O2 -> aldosterone + 2 H2O + NADP+  (mitochondria)
   Genes: Cyp11b1 or Cyp11b2
   Evidence: PMID 2592361, 2256920

29. UDPglucuronate beta-D-glucuronosyltransferase(acceptor-unspecific), EC 2.4.1.17
   bilirubin + 2 UDP-glucuronate -> bilirubin-bisglucuronoside + 2 UDP  (endoplasmic reticulum)
   Genes: Ugt1a1 or Ugt1a2 or Ugt1a5 or Ugt1a6a or Ugt1a6b or Ugt1a9 or Ugt2a1 or Ugt2a3 or Ugt2b1 or Ugt3a1 or Ugt3a2
   Evidence: PMID 10575553, 12920162, 16399341

30. MAR06793, EC 1.11.1.8
   iodine + tyrosine -> 3-iodo-L-tyrosine + H+ + hydroiodic acid  (cytosol)
   Genes: Tpo

31. MAR06794, EC 1.11.1.8
   3-iodo-L-tyrosine + iodine -> 3,5-diiodo-L-tyrosine + H+ + hydroiodic acid  (cytosol)
   Genes: Tpo

32. MAR06795, EC 1.11.1.8
   2 3,5-diiodo-L-tyrosine + H2O2 -> dehydroalanine + 2 H2O + thyroxine  (cytosol)
   Genes: Tpo

33. MAR06796, EC 1.11.1.8
   3,5-diiodo-L-tyrosine + 3-iodo-L-tyrosine + H2O2 -> dehydroalanine + 2 H2O + triiodothyronine  (cytosol)
   Genes: Tpo

34. Pregnenolone:NAD+ 3-oxidoreductase, EC 5.3.3.1
   NAD+ + pregnenolone -> H+ + NADH + progesterone  (cytosol)
   Genes: Hsd3b1 or Hsd3b2 or Hsd3b3 or Hsd3b4 or Hsd3b6 or Hsd3b8 or Hsd3b9

35. progesterone,reduced ferredoxin:oxygen oxidoreductase (11-hydroxylating), EC 1.14.15.4
   H+ + NADPH + O2 + progesterone -> 11beta-hydroxyprogesterone + H2O + NADP+  (cytosol)
   Genes: Cyp11b1 or Cyp11b2

36. 5alpha-pregnane-3,20-dione:NADP+ delta4-oxidoreductase, EC 1.3.1.30
   5alpha-pregnane-3,20-dione + NADP+ <-> H+ + NADPH + progesterone  (cytosol)
   Genes: Srd5a1 or Srd5a2 or Srd5a3

37. MAR02007, EC 1.14.99.10
   H+ + NADPH + O2 + progesterone -> 11-deoxycorticosterone + H2O + NADP+  (cytosol)
   Genes: Cyp21a1
   Evidence: PMID 3487786, 3038528

38. 20alpha-Hydroxy-4-pregnen-3-one:NADP+ 20-oxidoreductase
   H+ + NADPH + progesterone -> 20alpha-hydroxy-4-pregnen-3-one + NADP+  (cytosol)
   Genes: Akr1c20

39. 20alpha-Hydroxy-4-pregnen-3-one:NAD+ 20-oxidoreductase
   20alpha-hydroxy-4-pregnen-3-one + NAD+ -> H+ + NADH + progesterone  (cytosol)
   Genes: Akr1c20
   Evidence: PMID 11013348, 6935192, 10557352, 8172618

40. MAR07934, EC 1.14.15.5
   11-deoxycorticosterone + H+ + NADPH + 2 O2 -> aldosterone + 2 H2O + NADP+  (mitochondria)
   Genes: Cyp11b1 or Cyp11b2

41. Cortisol:NADP+ 11-oxidoreductase, EC 1.1.1.146
   cortisone + H+ + NADPH <-> cortisol + NADP+  (endoplasmic reticulum)
   Genes: Hsd11b1

42. Cortisol:NAD+ 11-oxidoreductase, EC 1.1.1.-
   cortisone + H+ + NADH <-> cortisol + NAD+  (endoplasmic reticulum)
   Genes: Hsd11b2

43. MAR03257, EC 2.3.1.65
   cortisol + H+ + NADPH -> 11beta-hydroxyandrost-4-ene-3,17-dione + acetaldehyde + H2O + NADP+  (endoplasmic reticulum)
   Genes: Cyp17a1
   Evidence: PMID 10049998

44. Estrone 3-sulfate sulfohydrolase, EC 3.1.6.2
   estrone 3-sulfate + H2O -> estrone + H+ + sulfate  (endoplasmic reticulum)
   Genes: Sts

45. UDPglucuronate beta-D-glucuronosyltransferase(acceptor-unspecific), EC 2.4.1.17
   estrone + UDP-glucuronate -> estrone-glucuronide + UDP  (endoplasmic reticulum)
   Genes: Ugt1a1 or Ugt1a9

46. Estradiol-17beta:NAD+ 17-oxidoreductase, EC 1.1.1.62, 1.1.1.64
   estrone + H+ + NADH -> estradiol-17beta + NAD+  (endoplasmic reticulum)
   Genes: Hsd17b1 or Hsd17b11 or Hsd17b12 or Hsd17b2 or Hsd17b6 or Hsd17b7 or Hsd17b8

47. UDPglucuronate beta-D-glucuronosyltransferase(acceptor-unspecific), EC 2.4.1.17
   estradiol-17beta + UDP-glucuronate -> estradiol-17beta 3-glucuronide + UDP  (endoplasmic reticulum)
   Genes: Ugt1a1 or Ugt1a2 or Ugt1a5 or Ugt1a6a or Ugt1a6b or Ugt1a9 or Ugt2a1 or Ugt2a3 or Ugt2b1 or Ugt3a1 or Ugt3a2

48. ESTRr
   estradiol-17beta + H+ + NADPH + O2 -> estriol + H2O + NADP+  (endoplasmic reticulum)

49. UDPglucuronate beta-D-glucuronosyltransferase(acceptor-unspecific), EC 2.4.1.17
   estriol + UDP-glucuronate -> 16-glucuronide-estriol + UDP  (endoplasmic reticulum)
   Genes: Ugt1a1 or Ugt1a9 or Ugt2b1

50. 17-beta-estradiol 17-dehydrogenase, EC 1.1.1.62
   estrone + H+ + NADPH -> estradiol-17beta + NADP+  (endoplasmic reticulum)
   Genes: Hsd17b1 or Hsd17b11 or Hsd17b12 or Hsd17b2 or Hsd17b6 or Hsd17b7 or Hsd17b8
   Evidence: PMID 19027824

51. Steryl-Sulfatase, EC 3.1.6.2
   H2O + 17alpha-hydroxypregnenolone sulfate <-> 17alpha-hydroxypregnenolone + H+ + sulfate  (endoplasmic reticulum)
   Genes: Sts
   Evidence: PMID 10049998, 1606923

52. MAR07936, EC 1.14.99.9
   17alpha-hydroxypregnenolone + H+ + NADPH + 0.5 O2 -> acetaldehyde + dehydroepiandrosterone + H2O + NADP+  (endoplasmic reticulum)
   Genes: Cyp17a1

53. 3beta-Hydroxyandrost-5-en-17-one:NAD+ 3-oxidoreductase/delta5-delta-4 isomerase, EC 5.3.3.1
   dehydroepiandrosterone + NAD+ -> 4-androstene-3,17-dione + H+ + NADH  (endoplasmic reticulum)
   Genes: Hsd3b1 or Hsd3b2 or Hsd3b3 or Hsd3b4 or Hsd3b6 or Hsd3b8 or Hsd3b9

54. MAR07940
   4-androstene-3,17-dione + NADPH + 2 O2 -> estrone + formate + 2 H2O + NADP+  (endoplasmic reticulum)
   Genes: Cyp19a1 or Cyp1a1 or Cyp1a2 or Cyp1b1 or Cyp2a4 or Cyp2a5 or Cyp2b10 or Cyp2c29 or Cyp2c38 or Cyp2c39 or Cyp2c55 or Cyp2c65 or Cyp2c66 or Cyp2d22 or Cyp2e1 or Cyp2f2 or Cyp2j6 or Cyp2j9 or Cyp2s1 or Cyp2u1 or Cyp3a13 or Cyp3a16 or Cyp3a41a or Cyp3a41b or Cyp3a44 or Cyp3a57 or Cyp4b1 or Cyp4f14 or Cyp4f40 or Cyp4x1

55. testosterone:NAD+ 17-oxidoreductase, EC 1.1.1.239
   4-androstene-3,17-dione + H+ + NADH -> NAD+ + testosterone  (endoplasmic reticulum)
   Genes: Hsd17b2 or Hsd17b6 or Hsd17b8

56. MAR07941
   NADPH + 2 O2 + testosterone -> estradiol-17beta + formate + 2 H2O + NADP+  (endoplasmic reticulum)
   Genes: Cyp19a1 or Cyp1a1 or Cyp1a2 or Cyp1b1 or Cyp2a4 or Cyp2a5 or Cyp2b10 or Cyp2c29 or Cyp2c38 or Cyp2c39 or Cyp2c55 or Cyp2c65 or Cyp2c66 or Cyp2d22 or Cyp2e1 or Cyp2f2 or Cyp2j6 or Cyp2j9 or Cyp2s1 or Cyp2u1 or Cyp3a13 or Cyp3a16 or Cyp3a41a or Cyp3a41b or Cyp3a44 or Cyp3a57 or Cyp4b1 or Cyp4f14 or Cyp4f40 or Cyp4x1

57. MAR07957, EC 1.14.14.1
   H+ + NADPH + O2 + testosterone -> 19-hydroxytestosterone + H2O + NADP+  (endoplasmic reticulum)
   Genes: Cyp19a1 or Cyp1a1 or Cyp1a2 or Cyp1b1 or Cyp2a4 or Cyp2a5 or Cyp2b10 or Cyp2c29 or Cyp2c38 or Cyp2c39 or Cyp2c55 or Cyp2c65 or Cyp2c66 or Cyp2d22 or Cyp2e1 or Cyp2f2 or Cyp2j6 or Cyp2j9 or Cyp2s1 or Cyp2u1 or Cyp3a13 or Cyp3a16 or Cyp3a41a or Cyp3a41b or Cyp3a44 or Cyp3a57 or Cyp4b1 or Cyp4f14 or Cyp4f40 or Cyp4x1

58. MAR07958, EC 1.14.14.1
   H+ + NADPH + O2 + testosterone -> 6beta-hydroxytestosterone + H2O + NADP+  (endoplasmic reticulum)
   Genes: Cyp3a13

59. 17beta-hydroxysteroid UDP-glucuronosyltransferase, EC 2.4.1.17
   testosterone + UDP-glucuronate -> testosterone glucuronide + UDP  (endoplasmic reticulum)
   Genes: Ugt1a1 or Ugt1a9 or Ugt2b1

60. 17alpha-Hydroxypregnenolone:NAD+ 3-oxidoreductase, EC 5.3.3.1
   17alpha-hydroxypregnenolone + NAD+ -> 17alpha-hydroxyprogesterone + H+ + NADH  (endoplasmic reticulum)
   Genes: Hsd3b1 or Hsd3b2 or Hsd3b3 or Hsd3b4 or Hsd3b6 or Hsd3b8 or Hsd3b9

61. MAR07928, EC 1.14.99.10
   17alpha-hydroxyprogesterone + H+ + NADPH + O2 -> 11-deoxycortisol + H2O + NADP+  (endoplasmic reticulum)
   Genes: Cyp21a1

62. MAR07938, EC 1.14.99.9
   17alpha-hydroxyprogesterone + H+ + NADPH + 0.5 O2 -> 4-androstene-3,17-dione + acetaldehyde + H2O + NADP+  (endoplasmic reticulum)
   Genes: Cyp17a1

63. Pregnenolone-sulfate sulfohydrolase, EC 3.1.6.2
   H2O + pregnenolone sulfate -> H+ + pregnenolone + sulfate  (endoplasmic reticulum)
   Genes: Sts

64. Pregnenolone:NAD+ 3-oxidoreductase, EC 5.3.3.1
   NAD+ + pregnenolone -> H+ + NADH + progesterone  (endoplasmic reticulum)
   Genes: Hsd3b1 or Hsd3b2 or Hsd3b3 or Hsd3b4 or Hsd3b6 or Hsd3b8 or Hsd3b9

65. MAR07932, EC 1.14.99.10
   H+ + NADPH + O2 + progesterone -> 11-deoxycorticosterone + H2O + NADP+  (endoplasmic reticulum)
   Genes: Cyp21a1

66. MAR07937, EC 1.14.99.9
   H+ + NADPH + O2 + progesterone -> 17alpha-hydroxyprogesterone + H2O + NADP+  (endoplasmic reticulum)
   Genes: Cyp17a1

67. Cholesterol-sulfate sulfohydrolase, EC 3.1.6.2
   cholesterol-sulfate + H2O -> cholesterol + H+ + sulfate  (endoplasmic reticulum)
   Genes: Sts

68. 3beta-Hydroxyandrost-5-en-17-one 3-sulfate sulfohydrolase, EC 3.1.6.2
   dehydroepiandrosterone sulfate + H2O -> dehydroepiandrosterone + H+ + sulfate  (endoplasmic reticulum)
   Genes: Sts

69. UDPglucuronate beta-D-glucuronosyltransferase(acceptor-unspecific), EC 2.4.1.17
   androsterone + UDP-glucuronate -> androsterone-glucuronide + UDP  (endoplasmic reticulum)
   Genes: Ugt1a1 or Ugt1a9 or Ugt2b1

70. MAR07970, EC 1.1.1.270
   androsterone + H+ + NADPH + 1.5 O2 -> 16alpha-hydroxydehydroepiandrosterone + 2 H2O + NADP+  (endoplasmic reticulum)
   Genes: Hsd17b7

71. MAR07971, EC 5.3.3.1
   16alpha-hydroxydehydroepiandrosterone + H+ + NADH -> 5alpha-androstane-3,17-dione + H2O + NAD+  (endoplasmic reticulum)
   Genes: Hsd3b1 or Hsd3b2 or Hsd3b3 or Hsd3b4 or Hsd3b6 or Hsd3b8 or Hsd3b9

72. MAR07972, EC 5.3.3.1
   16alpha-hydroxydehydroepiandrosterone + H+ + NADPH -> 5alpha-androstane-3,17-dione + H2O + NADP+  (endoplasmic reticulum)
   Genes: Hsd3b1 or Hsd3b2 or Hsd3b3 or Hsd3b4 or Hsd3b6 or Hsd3b8 or Hsd3b9

73. MAR07974, EC 2.8.2.14
   5-alpha-dihydrotestosterone + PAPS -> 5alpha-dihydrotestosterone-sulfate + H+ + PAP  (cytosol)
   Genes: Sult2a1 or Sult2a2 or Sult2a3 or Sult2a4 or Sult2a5 or Sult2a6 or Sult2a7

74. MAR07978, EC 2.8.2.14
   PAPS + testosterone -> H+ + PAP + testosterone sulfate  (cytosol)
   Genes: Sult2a1 or Sult2a2 or Sult2a3 or Sult2a4 or Sult2a5 or Sult2a6 or Sult2a7

75. UDPglucuronate beta-D-glucuronosyltransferase(acceptor-unspecific), EC 2.4.1.17
   etiocholanolone + UDP-glucuronate -> etiocholan-3alpha-ol-17-one 3-glucuronide + UDP  (endoplasmic reticulum)
   Genes: Ugt1a1 or Ugt1a9

76. MAR07987, EC 2.4.1.17
   5-alpha-dihydrotestosterone + UDP-glucuronate -> 5alpha-dihydrotestosterone-glucuronide + UDP  (endoplasmic reticulum)
   Genes: Ugt1a1 or Ugt1a9 or Ugt2b1

77. UDP-Glucuronosyltransferase 1-10 Precursor, Microsomal, EC 2.4.1.17
   bilirubin + UDP-glucuronate <-> bilirubin-monoglucuronoside + UDP  (endoplasmic reticulum)
   Genes: Ugt1a9
   Evidence: PMID 7945246

78. MAR02723, EC 2.4.1.17
   NADPH + O2 + 17alpha-hydroxyprogesterone -> acetate + H2O + NADP+ + 4-androstene-3,17-dione  (mitochondria)
   Genes: Cyp17a1
   Evidence: PMID 10049998, 7578007

79. Steryl-Sulfatase, EC 3.1.6.2
   H2O + 17alpha-hydroxypregnenolone sulfate <-> H+ + sulfate + 17alpha-hydroxypregnenolone  (Golgi apparatus)
   Genes: Sts
   Evidence: PMID 10049998, 1606923

80. Steryl-Sulfatase, EC 3.1.6.2
   H2O + cholesterol-sulfate <-> cholesterol + H+ + sulfate  (Golgi apparatus)
   Genes: Sts
   Evidence: PMID 10049998, 1606923

81. Steryl-Sulfatase, EC 3.1.6.2
   H2O + pregnenolone sulfate <-> H+ + sulfate + pregnenolone  (Golgi apparatus)
   Genes: Sts
   Evidence: PMID 10049998, 1606923

82. Steryl-Sulfatase, EC 3.1.6.2
   H2O + 17alpha-hydroxypregnenolone sulfate <-> H+ + sulfate + 17alpha-hydroxypregnenolone  (lysosome)
   Genes: Sts
   Evidence: PMID 10049998, 1606923

83. Steryl-Sulfatase, EC 3.1.6.2
   H2O + cholesterol-sulfate <-> cholesterol + H+ + sulfate  (lysosome)
   Genes: Sts
   Evidence: PMID 10049998, 1606923

84. Steryl-Sulfatase, EC 3.1.6.2
   H2O + pregnenolone sulfate <-> H+ + sulfate + pregnenolone  (lysosome)
   Genes: Sts
   Evidence: PMID 10049998, 1606923

85. MAR02751, EC 2.4.1.17
   NADPH + O2 + 17alpha-hydroxypregnenolone -> acetate + H2O + NADP+ + dehydroepiandrosterone  (mitochondria)
   Genes: Cyp17a1
   Evidence: PMID 10049998, 7578007

86. Hydroxylation of Androst-4-Ene-3, 17-Dione, EC 1.14.14.1
   4-androstene-3,17-dione + H+ + NADPH + O2 -> H2O + NADP+ + 19-Hydroxyandrost-4-Ene-3,17-Dione  (cytosol)
   Genes: Cyp2d22
   Evidence: PMID 21962087

87. ESTR2r, EC 6.2.1.2
   16alpha-hydroxyestrone + H+ + NADH -> estriol + NAD+  (endoplasmic reticulum)

88. 5alpha-pregnan-20alpha-ol-3-one:NADP+ 20-oxidoreductase
   NADP+ + 5alpha-Pregnan-20alpha-ol-3-one -> 5alpha-pregnane-3,20-dione + H+ + NADPH  (cytosol)
   Genes: Akr1c20
   Evidence: PMID 6935192

89. 3alpha-hydroxy-5alpha-pregnan-20-one:NADP+ 3-oxidoreductase (A-specific), EC 1.1.1.213
   allopregnanolone + NADP+ <-> 5alpha-pregnane-3,20-dione + H+ + NADPH  (cytosol)
   Genes: Akr1c20 or Akr1c6

90. MAR02004, EC 1.1.1.50
   5alpha-pregnane-3,20-dione + H+ + NADH <-> allopregnanolone + NAD+  (cytosol)
   Genes: Akr1c6
   Evidence: PMID 12416991

91. MAR02005, EC 1.14.99.10
   allopregnanolone + H+ + NADH + O2 -> 21-hydroxyallopregnanolone + H2O + NAD+  (cytosol)
   Genes: Cyp21a1
   Evidence: PMID 12376740

92. 17alpha,20alpha-Dihydroxypregn-4-en-3-one:NADP+ 20-oxidoreductase
   NADP+ + 17alpha,20alpha-Dihydroxypregn-4-en-3-one -> 17alpha-hydroxyprogesterone + H+ + NADPH  (cytosol)
   Genes: Akr1c20
   Evidence: PMID 6935192

Subsystem: Steroid metabolism